2702.269 (emmamglass/bacterialvaginosis_interactions): Streptomycin biosynthesis
Organism: Gardnerella vaginalis
6 reactions and 11 genes.
The model file names no subsystems; reactions are grouped by the subsystem or pathway that their identifiers have in BiGG, VMH, KEGG or MetaCyc, so a group may be only a fragment of its pathway.
Gene identifiers with a prefix, such as cth:Cthe_0390, appear to be sequence matches in KEGG and can belong to other species.

- D-Glucose + ATP <=> D-glucose-6-phosphate + ADP + H+ in the cytosol. Hexokinase (EC 2.7.1.1, 2.7.1.2), encoded by cth:Cthe_0390 or tto:Thethe_01622 or art:Arth_0580 or pmo:Pmob_0855 or gvg:HMPREF0421_20897 or gvg:HMPREF0421_20174.
- 6-O-phosphonato-alpha-D-glucopyranose => Inositol 3-phosphate in the cytosol. 1D-myo-inositol-3-phosphate lyase (isomerizing) (EC 5.5.1.4), encoded by gvg:HMPREF0421_20264.
- Inositol 3-phosphate + H2O => Phosphate + L-Inositol in the cytosol. Myo-Inositol-1(Or 4)-Monophosphatase (EC 3.1.3.25), encoded by gvg:HMPREF0421_20796.
- TTP + Glucose-1-phosphate <=> PPi + dTDPglucose in the cytosol. Dttp:Alpha-D-Glucose-1-Phosphate Thymidylyltransferase (EC 2.7.7.24), encoded by gvg:HMPREF0421_20399.
- dTDPglucose => H2O + dTDP-4-oxo-6-deoxy-D-glucose in the cytosol. Dtdp-Glucose 4,6-Dehydratase (EC 4.2.1.46), encoded by gvg:HMPREF0421_20401.
- dTDP-4-oxo-6-deoxy-D-glucose <=> dTDP-4-oxo-L-rhamnose in the cytosol. dTDP-4-dehydro-6-deoxy-D-glucose 3,5-epimerase (EC 5.1.3.13), encoded by mhos:CXR34_13810.